One subsystem of bin7.fa_assembly.RAST.mdl (vicru93/Community-scale-metabolic-modelling-in-AD), a genome-scale metabolic model of an organism or community that the file does not name: 8 reactions and 4 genes.
The model file names no subsystems; reactions are grouped by the subsystem or pathway that their identifiers have in BiGG, VMH, KEGG or MetaCyc, so a group may be only a fragment of its pathway.

1. D-ribulose 5-phosphate formate-lyase (L-3,4-dihydroxybutan-2-one 4-phosphate-forming), EC 4.1.99.12
   D-Ribulose5-phosphate => Formate + H+ + 3-4-dihydroxy-2-butanone4-phosphate  (cytosol)
   Genes: bin7.fa_assembly.RAST.CDS.167

2. GTP 7,8-8,9-dihydrolase (diphosphate-forming), EC 3.5.4.25
   3 H2O + GTP => PPi + Formate + 3 H+ + 2,5-Diamino-6-(5'-phosphoribosylamino)-4-pyrimidineone  (cytosol)
   Genes: bin7.fa_assembly.RAST.CDS.167

3. 2,5-Diamino-6-hydroxy-4-(5-phosphoribosylamino)-pyrimidine 2-aminohydrolase, EC 3.5.4.26
   H2O + H+ + 2,5-Diamino-6-(5'-phosphoribosylamino)-4-pyrimidineone => NH3 + 5-Amino-6--5-phosphoribosylaminouracil  (cytosol)
   Genes: bin7.fa_assembly.RAST.CDS.165

4. 5-amino-6-(5-phosphoribitylamino)uracil:NADP+ 1'-oxidoreductase, EC 1.1.1.193
   NADP + 5-Amino-6--5-phosphoribitylaminouracil <=> NADPH + H+ + 5-Amino-6--5-phosphoribosylaminouracil  (cytosol)
   Genes: bin7.fa_assembly.RAST.CDS.165

5. 6,7-Dimethyl-8-(1-D-ribityl)lumazine:6,7-dimethyl-8-(1-D-ribityl)lumazine 2,3-butanediyltransferase, EC 2.5.1.9
   H+ + 2 6-7-Dimethyl-8--1-D-ribityllumazine => Riboflavin + 4--1-D-Ribitylamino-5-aminouracil  (cytosol)
   Genes: bin7.fa_assembly.RAST.CDS.166 and bin7.fa_assembly.RAST.CDS.166_mRNA

6. ATP:riboflavin 5'-phosphotransferase, EC 2.7.1.26
   ATP + Riboflavin => ADP + FMN + H+  (cytosol)

7. ATP:FMN adenylyltransferase, EC 2.7.7.2
   ATP + FMN => PPi + FAD  (cytosol)

8. 2,5-diamino-6-ribitylamino-4(3H)-pyrimidinone 5'-phosphate deaminase, EC 3.5.4.-
   H2O + H+ + 2,5-diamino-6-ribitylamino-4(3H)-pyrimidinone 5'-phosphate => NH3 + 5-Amino-6--5-phosphoribitylaminouracil  (cytosol)
   Genes: bin7.fa_assembly.RAST.CDS.165

Subsystem: Riboflavin metabolism